Organism: Bos taurus
Category: Metabolite Pathway / Metabolic
Propagated by homology from SMP0040321

## Description
A triglyceride (TG, triacylglycerol, TAG, or triacylglyceride) is an ester derived from glycerol and three fatty acids. Triglycerides are the main constituents of body fat in humans and other animals, as well as vegetable fat. They are also present in the blood to enable the bidirectional transference of adipose fat and blood glucose from the liver, and are a major component of human skin oils. (Wikipedia) De novo biosynthesis of triglycerides is also known as the phosphatidic acid pathway, and it is mainly associated with the liver and adipose tissue. All membrane-localized enzymes are coloured dark green in the image. First, dihydroxyacetone phosphate (or glycerone phosphate) from glycolysis is used by the cytosolic enzyme glycerol-3-phosphate dehydrogenase [NAD(+)] to synthesize sn-glycerol 3-phosphate. Second, the mitochondrial outer membrane enzyme glycerol-3-phosphate acyltransferase esterifies an acyl-group to the sn-1 position of sn-glycerol 3-phosphate to form 1-acyl-sn-glycerol 3-phosphate (lysophosphatidic acid or LPA). The next three steps are localized to the endoplasmic reticulum membrane. The enzyme 1-acyl-sn-glycerol-3-phosphate acyltransferase converts LPA into phosphatidic acid (1,2-diacyl-sn-glycerol 3-phosphate) by esterifying an acyl-group to the sn-2 position of the glycerol backbone. Next, magnesium-dependent phosphatidate phosphatase catalyzes the conversion of phosphatidic acid into diacylglycerol. Last, the enzyme diacylglycerol O-acyltransferase synthesizes triacylglycerol from diacylglycerol and a fatty acyl-CoA.

## Proteins
Glycerol-3-phosphate dehydrogenase [NAD(+)], cytoplasmic (GPD1, Q5EA88)

## Metabolites
Anteisoheneicosanoyl-CoA; Coenzyme A; DG(i-20:0/a-21:0/0:0); Dihydroxyacetone phosphate; Glycerol 3-phosphate; Hydrogen Ion; Isoeicosanoyl-CoA; Isotetradecanoyl-CoA; LysoPA(i-20:0/0:0); NAD; NADH; PA(i-20:0/a-21:0); Phosphate; TG(i-20:0/a-21:0/i-14:0); Water

## Reactions among these elements
1. Dihydroxyacetone phosphate + NADH => Glycerol 3-phosphate + NAD; enzyme: Glycerol-3-phosphate dehydrogenase [NAD(+)], cytoplasmic (GPD1)
2. Isoeicosanoyl-CoA + Glycerol 3-phosphate => Coenzyme A + LysoPA(i-20:0/0:0); enzyme: Glycerol-3-phosphate acyltransferase (GNPAT)
3. LysoPA(i-20:0/0:0) + Anteisoheneicosanoyl-CoA => Coenzyme A + PA(i-20:0/a-21:0); enzyme: 1-Acyl-sn-glycerol-3-phosphate acyltransferase
4. PA(i-20:0/a-21:0) + Water => DG(i-20:0/a-21:0/0:0) + Phosphate; enzyme: Phosphatidate phosphatase
5. DG(i-20:0/a-21:0/0:0) + Isotetradecanoyl-CoA => TG(i-20:0/a-21:0/i-14:0) + Coenzyme A; enzyme: Diacylglycerol O-acyltransferase

## References
PMID 16305752, PMID 16276094, PMID 11860120, PMID 19393038, PMID 11827942, PMID 12077321

Pathway: De Novo Triacylglycerol Biosynthesis TG(i-20:0/a-21:0/i-14:0) (SMP0164074)